ecModel (SysBioChalmers/EnzymeConstrained_humanModels): Transport reactions (part 35 of 37)
Organism: Homo sapiens
8155 reactions and 606 genes.

reaction | equation | compartment | EC | gene rule | PMID
PCHOLN183_HSABCtNo1: Transport of 1-Octadeca-Trienoylglycerophosphocholine, Sn1-Lpc (18:3, Delta 9, 12, 15) (No1) | 9.4162e-05 prot_P21439 [extracellular] + pmet_PCHOLN183_HSABCt [cytosol] -> ADP [cytosol] + H+ [cytosol] + Pi [cytosol] + 1-Octadeca-Trienoylglycerophosphocholine, Sn1-Lpc (18:3, Delta 9, 12, 15) [extracellular] | several | - | ABCB4 | -
PCHOLN183_HSABCtNo2: Transport of 1-Octadeca-Trienoylglycerophosphocholine, Sn1-Lpc (18:3, Delta 9, 12, 15) (No2) | 2.1786e-06 prot_O43520 [extracellular] + pmet_PCHOLN183_HSABCt [cytosol] -> ADP [cytosol] + H+ [cytosol] + Pi [cytosol] + 1-Octadeca-Trienoylglycerophosphocholine, Sn1-Lpc (18:3, Delta 9, 12, 15) [extracellular] | several | - | ATP8B1 | -
PCHOLN183_HSABCtNo3: Transport of 1-Octadeca-Trienoylglycerophosphocholine, Sn1-Lpc (18:3, Delta 9, 12, 15) (No3) | 2.1786e-06 prot_P98198 [extracellular] + pmet_PCHOLN183_HSABCt [cytosol] -> ADP [cytosol] + H+ [cytosol] + Pi [cytosol] + 1-Octadeca-Trienoylglycerophosphocholine, Sn1-Lpc (18:3, Delta 9, 12, 15) [extracellular] | several | - | ATP8B2 | -
PCHOLN183_HSABCtNo4: Transport of 1-Octadeca-Trienoylglycerophosphocholine, Sn1-Lpc (18:3, Delta 9, 12, 15) (No4) | 9.4162e-05 prot_O95477 [extracellular] + pmet_PCHOLN183_HSABCt [cytosol] -> ADP [cytosol] + H+ [cytosol] + Pi [cytosol] + 1-Octadeca-Trienoylglycerophosphocholine, Sn1-Lpc (18:3, Delta 9, 12, 15) [extracellular] | several | - | ABCA1 | -
PCHOLN183_HSABCtNo5: Transport of 1-Octadeca-Trienoylglycerophosphocholine, Sn1-Lpc (18:3, Delta 9, 12, 15) (No5) | 2.1786e-06 prot_O60312 [extracellular] + pmet_PCHOLN183_HSABCt [cytosol] -> ADP [cytosol] + H+ [cytosol] + Pi [cytosol] + 1-Octadeca-Trienoylglycerophosphocholine, Sn1-Lpc (18:3, Delta 9, 12, 15) [extracellular] | several | - | ATP10A | -
PCHOLN1836_HSt1e: Transport of 1-Octadeca-Trienoylglycerophosphocholine, Sn1-Lpc (18:3, Delta 6, 9, 12), Vescicular | 1-Octadeca-Trienoylglycerophosphocholine, Sn1-Lpc (18:3, Delta 6, 9, 12) [extracellular] -> 1-Octadeca-Trienoylglycerophosphocholine, Sn1-Lpc (18:3, Delta 6, 9, 12) [cytosol] | several | - | - | -
arm_PCHOLN1836_HSABCt: Transport of 1-Octadeca-Trienoylglycerophosphocholine, Sn1-Lpc (18:3, Delta 6, 9, 12) (arm) | ATP + H2O + 1-Octadeca-Trienoylglycerophosphocholine, Sn1-Lpc (18:3, Delta 6, 9, 12) -> pmet_PCHOLN1836_HSABCt | cytosol | - | ABCB4 or ATP8B1 or ATP8B2 or ABCA1 or ATP10A | -
PCHOLN1836_HSABCtNo1: Transport of 1-Octadeca-Trienoylglycerophosphocholine, Sn1-Lpc (18:3, Delta 6, 9, 12) (No1) | 9.4162e-05 prot_P21439 [extracellular] + pmet_PCHOLN1836_HSABCt [cytosol] -> ADP [cytosol] + H+ [cytosol] + Pi [cytosol] + 1-Octadeca-Trienoylglycerophosphocholine, Sn1-Lpc (18:3, Delta 6, 9, 12) [extracellular] | several | - | ABCB4 | -
PCHOLN1836_HSABCtNo2: Transport of 1-Octadeca-Trienoylglycerophosphocholine, Sn1-Lpc (18:3, Delta 6, 9, 12) (No2) | 2.1786e-06 prot_O43520 [extracellular] + pmet_PCHOLN1836_HSABCt [cytosol] -> ADP [cytosol] + H+ [cytosol] + Pi [cytosol] + 1-Octadeca-Trienoylglycerophosphocholine, Sn1-Lpc (18:3, Delta 6, 9, 12) [extracellular] | several | - | ATP8B1 | -
PCHOLN1836_HSABCtNo3: Transport of 1-Octadeca-Trienoylglycerophosphocholine, Sn1-Lpc (18:3, Delta 6, 9, 12) (No3) | 2.1786e-06 prot_P98198 [extracellular] + pmet_PCHOLN1836_HSABCt [cytosol] -> ADP [cytosol] + H+ [cytosol] + Pi [cytosol] + 1-Octadeca-Trienoylglycerophosphocholine, Sn1-Lpc (18:3, Delta 6, 9, 12) [extracellular] | several | - | ATP8B2 | -
PCHOLN1836_HSABCtNo4: Transport of 1-Octadeca-Trienoylglycerophosphocholine, Sn1-Lpc (18:3, Delta 6, 9, 12) (No4) | 9.4162e-05 prot_O95477 [extracellular] + pmet_PCHOLN1836_HSABCt [cytosol] -> ADP [cytosol] + H+ [cytosol] + Pi [cytosol] + 1-Octadeca-Trienoylglycerophosphocholine, Sn1-Lpc (18:3, Delta 6, 9, 12) [extracellular] | several | - | ABCA1 | -
PCHOLN1836_HSABCtNo5: Transport of 1-Octadeca-Trienoylglycerophosphocholine, Sn1-Lpc (18:3, Delta 6, 9, 12) (No5) | 2.1786e-06 prot_O60312 [extracellular] + pmet_PCHOLN1836_HSABCt [cytosol] -> ADP [cytosol] + H+ [cytosol] + Pi [cytosol] + 1-Octadeca-Trienoylglycerophosphocholine, Sn1-Lpc (18:3, Delta 6, 9, 12) [extracellular] | several | - | ATP10A | -
PCHOLN19_HSt1e: Transport of 1-NoNADecanoylglycerophosphocholine, Sn1-Lpc (19:0), Vescicular | 1-Nonadecanoylglycerophosphocholine, Sn1-Lpc (19:0) [extracellular] -> 1-Nonadecanoylglycerophosphocholine, Sn1-Lpc (19:0) [cytosol] | several | 3.6.3.44, 3.6.3.1 | - | -
arm_PCHOLN19_HSABCt: Transport of 1-NoNADecanoylglycerophosphocholine, Sn1-Lpc (19:0) (arm) | ATP + H2O + 1-Nonadecanoylglycerophosphocholine, Sn1-Lpc (19:0) -> pmet_PCHOLN19_HSABCt | cytosol | - | ABCB4 or ATP8B1 or ATP8B2 or ABCA1 or ATP10A | -
PCHOLN19_HSABCtNo1: Transport of 1-NoNADecanoylglycerophosphocholine, Sn1-Lpc (19:0) (No1) | 9.4162e-05 prot_P21439 [extracellular] + pmet_PCHOLN19_HSABCt [cytosol] -> ADP [cytosol] + H+ [cytosol] + Pi [cytosol] + 1-Nonadecanoylglycerophosphocholine, Sn1-Lpc (19:0) [extracellular] | several | - | ABCB4 | -
PCHOLN19_HSABCtNo2: Transport of 1-NoNADecanoylglycerophosphocholine, Sn1-Lpc (19:0) (No2) | 2.1786e-06 prot_O43520 [extracellular] + pmet_PCHOLN19_HSABCt [cytosol] -> ADP [cytosol] + H+ [cytosol] + Pi [cytosol] + 1-Nonadecanoylglycerophosphocholine, Sn1-Lpc (19:0) [extracellular] | several | - | ATP8B1 | -
PCHOLN19_HSABCtNo3: Transport of 1-NoNADecanoylglycerophosphocholine, Sn1-Lpc (19:0) (No3) | 2.1786e-06 prot_P98198 [extracellular] + pmet_PCHOLN19_HSABCt [cytosol] -> ADP [cytosol] + H+ [cytosol] + Pi [cytosol] + 1-Nonadecanoylglycerophosphocholine, Sn1-Lpc (19:0) [extracellular] | several | - | ATP8B2 | -
PCHOLN19_HSABCtNo4: Transport of 1-NoNADecanoylglycerophosphocholine, Sn1-Lpc (19:0) (No4) | 9.4162e-05 prot_O95477 [extracellular] + pmet_PCHOLN19_HSABCt [cytosol] -> ADP [cytosol] + H+ [cytosol] + Pi [cytosol] + 1-Nonadecanoylglycerophosphocholine, Sn1-Lpc (19:0) [extracellular] | several | - | ABCA1 | -
PCHOLN19_HSABCtNo5: Transport of 1-NoNADecanoylglycerophosphocholine, Sn1-Lpc (19:0) (No5) | 2.1786e-06 prot_O60312 [extracellular] + pmet_PCHOLN19_HSABCt [cytosol] -> ADP [cytosol] + H+ [cytosol] + Pi [cytosol] + 1-Nonadecanoylglycerophosphocholine, Sn1-Lpc (19:0) [extracellular] | several | - | ATP10A | -
PCHOLN201_HSt1e: Transport of 1-Eicosenoylglycerophosphocholine (Delta 11) , Sn1-Lpc (20:1), Vescicular | 1-Eicosenoylglycerophosphocholine (Delta 11) ,Sn1-Lpc (20:1) [extracellular] -> 1-Eicosenoylglycerophosphocholine (Delta 11) ,Sn1-Lpc (20:1) [cytosol] | several | 3.6.3.44, 3.6.3.1 | - | -
arm_PCHOLN201_HSABCt: Transport of 1-Eicosenoylglycerophosphocholine (Delta 11) , Sn1-Lpc (20:1) (arm) | ATP + H2O + 1-Eicosenoylglycerophosphocholine (Delta 11) ,Sn1-Lpc (20:1) -> pmet_PCHOLN201_HSABCt | cytosol | - | ABCB4 or ATP8B1 or ATP8B2 or ABCA1 or ATP10A | -
PCHOLN201_HSABCtNo1: Transport of 1-Eicosenoylglycerophosphocholine (Delta 11) , Sn1-Lpc (20:1) (No1) | 9.4162e-05 prot_P21439 [extracellular] + pmet_PCHOLN201_HSABCt [cytosol] -> ADP [cytosol] + H+ [cytosol] + Pi [cytosol] + 1-Eicosenoylglycerophosphocholine (Delta 11) ,Sn1-Lpc (20:1) [extracellular] | several | - | ABCB4 | -
PCHOLN201_HSABCtNo2: Transport of 1-Eicosenoylglycerophosphocholine (Delta 11) , Sn1-Lpc (20:1) (No2) | 2.1786e-06 prot_O43520 [extracellular] + pmet_PCHOLN201_HSABCt [cytosol] -> ADP [cytosol] + H+ [cytosol] + Pi [cytosol] + 1-Eicosenoylglycerophosphocholine (Delta 11) ,Sn1-Lpc (20:1) [extracellular] | several | - | ATP8B1 | -
PCHOLN201_HSABCtNo3: Transport of 1-Eicosenoylglycerophosphocholine (Delta 11) , Sn1-Lpc (20:1) (No3) | 2.1786e-06 prot_P98198 [extracellular] + pmet_PCHOLN201_HSABCt [cytosol] -> ADP [cytosol] + H+ [cytosol] + Pi [cytosol] + 1-Eicosenoylglycerophosphocholine (Delta 11) ,Sn1-Lpc (20:1) [extracellular] | several | - | ATP8B2 | -
PCHOLN201_HSABCtNo4: Transport of 1-Eicosenoylglycerophosphocholine (Delta 11) , Sn1-Lpc (20:1) (No4) | 9.4162e-05 prot_O95477 [extracellular] + pmet_PCHOLN201_HSABCt [cytosol] -> ADP [cytosol] + H+ [cytosol] + Pi [cytosol] + 1-Eicosenoylglycerophosphocholine (Delta 11) ,Sn1-Lpc (20:1) [extracellular] | several | - | ABCA1 | -
PCHOLN201_HSABCtNo5: Transport of 1-Eicosenoylglycerophosphocholine (Delta 11) , Sn1-Lpc (20:1) (No5) | 2.1786e-06 prot_O60312 [extracellular] + pmet_PCHOLN201_HSABCt [cytosol] -> ADP [cytosol] + H+ [cytosol] + Pi [cytosol] + 1-Eicosenoylglycerophosphocholine (Delta 11) ,Sn1-Lpc (20:1) [extracellular] | several | - | ATP10A | -
PCHOLN203_HSt1e: Transport of 1-Dihomo-Linolenoylglycerophosphocholine (20:3, Delta 8, 11, 14), Lysopc A C20:3, Vescicular | 1-Dihomo-Linolenoylglycerophosphocholine (20:3, Delta 8, 11, 14), Lysopc A C20:3 [extracellular] -> 1-Dihomo-Linolenoylglycerophosphocholine (20:3, Delta 8, 11, 14), Lysopc A C20:3 [cytosol] | several | 3.6.3.44, 3.6.3.1 | - | -
arm_PCHOLN203_HSABCt: Transport of 1-Dihomo-Linolenoylglycerophosphocholine (20:3, Delta 8, 11, 14), Lysopc A C20:3 (arm) | ATP + H2O + 1-Dihomo-Linolenoylglycerophosphocholine (20:3, Delta 8, 11, 14), Lysopc A C20:3 -> pmet_PCHOLN203_HSABCt | cytosol | - | ABCB4 or ATP8B1 or ATP8B2 or ABCA1 or ATP10A | -
PCHOLN203_HSABCtNo1: Transport of 1-Dihomo-Linolenoylglycerophosphocholine (20:3, Delta 8, 11, 14), Lysopc A C20:3 (No1) | 9.4162e-05 prot_P21439 [extracellular] + pmet_PCHOLN203_HSABCt [cytosol] -> ADP [cytosol] + H+ [cytosol] + Pi [cytosol] + 1-Dihomo-Linolenoylglycerophosphocholine (20:3, Delta 8, 11, 14), Lysopc A C20:3 [extracellular] | several | - | ABCB4 | -
PCHOLN203_HSABCtNo2: Transport of 1-Dihomo-Linolenoylglycerophosphocholine (20:3, Delta 8, 11, 14), Lysopc A C20:3 (No2) | 2.1786e-06 prot_O43520 [extracellular] + pmet_PCHOLN203_HSABCt [cytosol] -> ADP [cytosol] + H+ [cytosol] + Pi [cytosol] + 1-Dihomo-Linolenoylglycerophosphocholine (20:3, Delta 8, 11, 14), Lysopc A C20:3 [extracellular] | several | - | ATP8B1 | -
PCHOLN203_HSABCtNo3: Transport of 1-Dihomo-Linolenoylglycerophosphocholine (20:3, Delta 8, 11, 14), Lysopc A C20:3 (No3) | 2.1786e-06 prot_P98198 [extracellular] + pmet_PCHOLN203_HSABCt [cytosol] -> ADP [cytosol] + H+ [cytosol] + Pi [cytosol] + 1-Dihomo-Linolenoylglycerophosphocholine (20:3, Delta 8, 11, 14), Lysopc A C20:3 [extracellular] | several | - | ATP8B2 | -
PCHOLN203_HSABCtNo4: Transport of 1-Dihomo-Linolenoylglycerophosphocholine (20:3, Delta 8, 11, 14), Lysopc A C20:3 (No4) | 9.4162e-05 prot_O95477 [extracellular] + pmet_PCHOLN203_HSABCt [cytosol] -> ADP [cytosol] + H+ [cytosol] + Pi [cytosol] + 1-Dihomo-Linolenoylglycerophosphocholine (20:3, Delta 8, 11, 14), Lysopc A C20:3 [extracellular] | several | - | ABCA1 | -
PCHOLN203_HSABCtNo5: Transport of 1-Dihomo-Linolenoylglycerophosphocholine (20:3, Delta 8, 11, 14), Lysopc A C20:3 (No5) | 2.1786e-06 prot_O60312 [extracellular] + pmet_PCHOLN203_HSABCt [cytosol] -> ADP [cytosol] + H+ [cytosol] + Pi [cytosol] + 1-Dihomo-Linolenoylglycerophosphocholine (20:3, Delta 8, 11, 14), Lysopc A C20:3 [extracellular] | several | - | ATP10A | -
PCHOLN204_HSt1e: Transport of 1-Eicosatetraenoylglycerophosphocholine (Delta 8, 11, 14, 17), Sn1-Lpc (20:4), Vescicular | 1-Eicosatetraenoylglycerophosphocholine (Delta 8, 11, 14, 17), Sn1-Lpc (20:4) [extracellular] -> 1-Eicosatetraenoylglycerophosphocholine (Delta 8, 11, 14, 17), Sn1-Lpc (20:4) [cytosol] | several | 3.6.3.44, 3.6.3.1 | - | -
arm_PCHOLN204_HSABCt: Transport of 1-Eicosatetraenoylglycerophosphocholine (Delta 8, 11, 14, 17), Sn1-Lpc (20:4) (arm) | ATP + H2O + 1-Eicosatetraenoylglycerophosphocholine (Delta 8, 11, 14, 17), Sn1-Lpc (20:4) -> pmet_PCHOLN204_HSABCt | cytosol | - | ABCB4 or ATP8B1 or ATP8B2 or ABCA1 or ATP10A | -
PCHOLN204_HSABCtNo1: Transport of 1-Eicosatetraenoylglycerophosphocholine (Delta 8, 11, 14, 17), Sn1-Lpc (20:4) (No1) | 9.4162e-05 prot_P21439 [extracellular] + pmet_PCHOLN204_HSABCt [cytosol] -> ADP [cytosol] + H+ [cytosol] + Pi [cytosol] + 1-Eicosatetraenoylglycerophosphocholine (Delta 8, 11, 14, 17), Sn1-Lpc (20:4) [extracellular] | several | - | ABCB4 | -
PCHOLN204_HSABCtNo2: Transport of 1-Eicosatetraenoylglycerophosphocholine (Delta 8, 11, 14, 17), Sn1-Lpc (20:4) (No2) | 2.1786e-06 prot_O43520 [extracellular] + pmet_PCHOLN204_HSABCt [cytosol] -> ADP [cytosol] + H+ [cytosol] + Pi [cytosol] + 1-Eicosatetraenoylglycerophosphocholine (Delta 8, 11, 14, 17), Sn1-Lpc (20:4) [extracellular] | several | - | ATP8B1 | -
PCHOLN204_HSABCtNo3: Transport of 1-Eicosatetraenoylglycerophosphocholine (Delta 8, 11, 14, 17), Sn1-Lpc (20:4) (No3) | 2.1786e-06 prot_P98198 [extracellular] + pmet_PCHOLN204_HSABCt [cytosol] -> ADP [cytosol] + H+ [cytosol] + Pi [cytosol] + 1-Eicosatetraenoylglycerophosphocholine (Delta 8, 11, 14, 17), Sn1-Lpc (20:4) [extracellular] | several | - | ATP8B2 | -
PCHOLN204_HSABCtNo4: Transport of 1-Eicosatetraenoylglycerophosphocholine (Delta 8, 11, 14, 17), Sn1-Lpc (20:4) (No4) | 9.4162e-05 prot_O95477 [extracellular] + pmet_PCHOLN204_HSABCt [cytosol] -> ADP [cytosol] + H+ [cytosol] + Pi [cytosol] + 1-Eicosatetraenoylglycerophosphocholine (Delta 8, 11, 14, 17), Sn1-Lpc (20:4) [extracellular] | several | - | ABCA1 | -
PCHOLN204_HSABCtNo5: Transport of 1-Eicosatetraenoylglycerophosphocholine (Delta 8, 11, 14, 17), Sn1-Lpc (20:4) (No5) | 2.1786e-06 prot_O60312 [extracellular] + pmet_PCHOLN204_HSABCt [cytosol] -> ADP [cytosol] + H+ [cytosol] + Pi [cytosol] + 1-Eicosatetraenoylglycerophosphocholine (Delta 8, 11, 14, 17), Sn1-Lpc (20:4) [extracellular] | several | - | ATP10A | -
PCHOLN205_HSt1e: Transport of 1-Eicosapentenoylglycerophosphocholine (Delta 5, 8, 11, 14, 17), Sn1-Lpc (20:5), Vescicular | 1-Eicosapentenoylglycerophosphocholine (Delta 5, 8, 11, 14, 17), Sn1-Lpc (20:5) [extracellular] -> 1-Eicosapentenoylglycerophosphocholine (Delta 5, 8, 11, 14, 17), Sn1-Lpc (20:5) [cytosol] | several | 3.6.3.44, 3.6.3.1 | - | -
arm_PCHOLN205_HSABCt: Transport of 1-Eicosapentenoylglycerophosphocholine (Delta 5, 8, 11, 14, 17), Sn1-Lpc (20:5) (arm) | ATP + H2O + 1-Eicosapentenoylglycerophosphocholine (Delta 5, 8, 11, 14, 17), Sn1-Lpc (20:5) -> pmet_PCHOLN205_HSABCt | cytosol | - | ABCB4 or ATP8B1 or ATP8B2 or ABCA1 or ATP10A | -
PCHOLN205_HSABCtNo1: Transport of 1-Eicosapentenoylglycerophosphocholine (Delta 5, 8, 11, 14, 17), Sn1-Lpc (20:5) (No1) | 9.4162e-05 prot_P21439 [extracellular] + pmet_PCHOLN205_HSABCt [cytosol] -> ADP [cytosol] + H+ [cytosol] + Pi [cytosol] + 1-Eicosapentenoylglycerophosphocholine (Delta 5, 8, 11, 14, 17), Sn1-Lpc (20:5) [extracellular] | several | - | ABCB4 | -
PCHOLN205_HSABCtNo2: Transport of 1-Eicosapentenoylglycerophosphocholine (Delta 5, 8, 11, 14, 17), Sn1-Lpc (20:5) (No2) | 2.1786e-06 prot_O43520 [extracellular] + pmet_PCHOLN205_HSABCt [cytosol] -> ADP [cytosol] + H+ [cytosol] + Pi [cytosol] + 1-Eicosapentenoylglycerophosphocholine (Delta 5, 8, 11, 14, 17), Sn1-Lpc (20:5) [extracellular] | several | - | ATP8B1 | -
PCHOLN205_HSABCtNo3: Transport of 1-Eicosapentenoylglycerophosphocholine (Delta 5, 8, 11, 14, 17), Sn1-Lpc (20:5) (No3) | 2.1786e-06 prot_P98198 [extracellular] + pmet_PCHOLN205_HSABCt [cytosol] -> ADP [cytosol] + H+ [cytosol] + Pi [cytosol] + 1-Eicosapentenoylglycerophosphocholine (Delta 5, 8, 11, 14, 17), Sn1-Lpc (20:5) [extracellular] | several | - | ATP8B2 | -
PCHOLN205_HSABCtNo4: Transport of 1-Eicosapentenoylglycerophosphocholine (Delta 5, 8, 11, 14, 17), Sn1-Lpc (20:5) (No4) | 9.4162e-05 prot_O95477 [extracellular] + pmet_PCHOLN205_HSABCt [cytosol] -> ADP [cytosol] + H+ [cytosol] + Pi [cytosol] + 1-Eicosapentenoylglycerophosphocholine (Delta 5, 8, 11, 14, 17), Sn1-Lpc (20:5) [extracellular] | several | - | ABCA1 | -
PCHOLN205_HSABCtNo5: Transport of 1-Eicosapentenoylglycerophosphocholine (Delta 5, 8, 11, 14, 17), Sn1-Lpc (20:5) (No5) | 2.1786e-06 prot_O60312 [extracellular] + pmet_PCHOLN205_HSABCt [cytosol] -> ADP [cytosol] + H+ [cytosol] + Pi [cytosol] + 1-Eicosapentenoylglycerophosphocholine (Delta 5, 8, 11, 14, 17), Sn1-Lpc (20:5) [extracellular] | several | - | ATP10A | -
PCHOLN224_HSt1e: Transport of 1-Docosatetraenoylglycerophosphocholine (Delta 7, 10, 13, 16), Sn1-Lpc (22:4), Vescicular | 1-Docosatetraenoylglycerophosphocholine (Delta 7, 10, 13, 16), Sn1-Lpc (22:4) [extracellular] -> 1-Docosatetraenoylglycerophosphocholine (Delta 7, 10, 13, 16), Sn1-Lpc (22:4) [cytosol] | several | 3.6.3.44, 3.6.3.1 | - | -
arm_PCHOLN224_HSABCt: Transport of 1-Docosatetraenoylglycerophosphocholine (Delta 7, 10, 13, 16), Sn1-Lpc (22:4) (arm) | ATP + H2O + 1-Docosatetraenoylglycerophosphocholine (Delta 7, 10, 13, 16), Sn1-Lpc (22:4) -> pmet_PCHOLN224_HSABCt | cytosol | - | ABCB4 or ATP8B1 or ATP8B2 or ABCA1 or ATP10A | -
PCHOLN224_HSABCtNo1: Transport of 1-Docosatetraenoylglycerophosphocholine (Delta 7, 10, 13, 16), Sn1-Lpc (22:4) (No1) | 9.4162e-05 prot_P21439 [extracellular] + pmet_PCHOLN224_HSABCt [cytosol] -> ADP [cytosol] + H+ [cytosol] + Pi [cytosol] + 1-Docosatetraenoylglycerophosphocholine (Delta 7, 10, 13, 16), Sn1-Lpc (22:4) [extracellular] | several | - | ABCB4 | -
PCHOLN224_HSABCtNo2: Transport of 1-Docosatetraenoylglycerophosphocholine (Delta 7, 10, 13, 16), Sn1-Lpc (22:4) (No2) | 2.1786e-06 prot_O43520 [extracellular] + pmet_PCHOLN224_HSABCt [cytosol] -> ADP [cytosol] + H+ [cytosol] + Pi [cytosol] + 1-Docosatetraenoylglycerophosphocholine (Delta 7, 10, 13, 16), Sn1-Lpc (22:4) [extracellular] | several | - | ATP8B1 | -
PCHOLN224_HSABCtNo3: Transport of 1-Docosatetraenoylglycerophosphocholine (Delta 7, 10, 13, 16), Sn1-Lpc (22:4) (No3) | 2.1786e-06 prot_P98198 [extracellular] + pmet_PCHOLN224_HSABCt [cytosol] -> ADP [cytosol] + H+ [cytosol] + Pi [cytosol] + 1-Docosatetraenoylglycerophosphocholine (Delta 7, 10, 13, 16), Sn1-Lpc (22:4) [extracellular] | several | - | ATP8B2 | -
PCHOLN224_HSABCtNo4: Transport of 1-Docosatetraenoylglycerophosphocholine (Delta 7, 10, 13, 16), Sn1-Lpc (22:4) (No4) | 9.4162e-05 prot_O95477 [extracellular] + pmet_PCHOLN224_HSABCt [cytosol] -> ADP [cytosol] + H+ [cytosol] + Pi [cytosol] + 1-Docosatetraenoylglycerophosphocholine (Delta 7, 10, 13, 16), Sn1-Lpc (22:4) [extracellular] | several | - | ABCA1 | -
PCHOLN224_HSABCtNo5: Transport of 1-Docosatetraenoylglycerophosphocholine (Delta 7, 10, 13, 16), Sn1-Lpc (22:4) (No5) | 2.1786e-06 prot_O60312 [extracellular] + pmet_PCHOLN224_HSABCt [cytosol] -> ADP [cytosol] + H+ [cytosol] + Pi [cytosol] + 1-Docosatetraenoylglycerophosphocholine (Delta 7, 10, 13, 16), Sn1-Lpc (22:4) [extracellular] | several | - | ATP10A | -
PCHOLN225_HSt1e: Transport of 1-Docosapentenoylglycerophosphocholine (Delta 7, 10, 13, 16, 19), Sn1-Lpc (22:5)-W3, Vescicular | 1-Docosapentenoylglycerophosphocholine (Delta 7, 10, 13, 16, 19), Sn1-Lpc (22:5)-W3 [extracellular] -> 1-Docosapentenoylglycerophosphocholine (Delta 7, 10, 13, 16, 19), Sn1-Lpc (22:5)-W3 [cytosol] | several | 3.6.3.44, 3.6.3.1 | - | -
arm_PCHOLN225_HSABCt: Transport of 1-Docosapentenoylglycerophosphocholine (Delta 7, 10, 13, 16, 19), Sn1-Lpc (22:5)-W3 (arm) | ATP + H2O + 1-Docosapentenoylglycerophosphocholine (Delta 7, 10, 13, 16, 19), Sn1-Lpc (22:5)-W3 -> pmet_PCHOLN225_HSABCt | cytosol | - | ABCB4 or ATP8B1 or ATP8B2 or ABCA1 or ATP10A | -
PCHOLN225_HSABCtNo1: Transport of 1-Docosapentenoylglycerophosphocholine (Delta 7, 10, 13, 16, 19), Sn1-Lpc (22:5)-W3 (No1) | 9.4162e-05 prot_P21439 [extracellular] + pmet_PCHOLN225_HSABCt [cytosol] -> ADP [cytosol] + H+ [cytosol] + Pi [cytosol] + 1-Docosapentenoylglycerophosphocholine (Delta 7, 10, 13, 16, 19), Sn1-Lpc (22:5)-W3 [extracellular] | several | - | ABCB4 | -
PCHOLN225_HSABCtNo2: Transport of 1-Docosapentenoylglycerophosphocholine (Delta 7, 10, 13, 16, 19), Sn1-Lpc (22:5)-W3 (No2) | 2.1786e-06 prot_O43520 [extracellular] + pmet_PCHOLN225_HSABCt [cytosol] -> ADP [cytosol] + H+ [cytosol] + Pi [cytosol] + 1-Docosapentenoylglycerophosphocholine (Delta 7, 10, 13, 16, 19), Sn1-Lpc (22:5)-W3 [extracellular] | several | - | ATP8B1 | -
PCHOLN225_HSABCtNo3: Transport of 1-Docosapentenoylglycerophosphocholine (Delta 7, 10, 13, 16, 19), Sn1-Lpc (22:5)-W3 (No3) | 2.1786e-06 prot_P98198 [extracellular] + pmet_PCHOLN225_HSABCt [cytosol] -> ADP [cytosol] + H+ [cytosol] + Pi [cytosol] + 1-Docosapentenoylglycerophosphocholine (Delta 7, 10, 13, 16, 19), Sn1-Lpc (22:5)-W3 [extracellular] | several | - | ATP8B2 | -
PCHOLN225_HSABCtNo4: Transport of 1-Docosapentenoylglycerophosphocholine (Delta 7, 10, 13, 16, 19), Sn1-Lpc (22:5)-W3 (No4) | 9.4162e-05 prot_O95477 [extracellular] + pmet_PCHOLN225_HSABCt [cytosol] -> ADP [cytosol] + H+ [cytosol] + Pi [cytosol] + 1-Docosapentenoylglycerophosphocholine (Delta 7, 10, 13, 16, 19), Sn1-Lpc (22:5)-W3 [extracellular] | several | - | ABCA1 | -
PCHOLN225_HSABCtNo5: Transport of 1-Docosapentenoylglycerophosphocholine (Delta 7, 10, 13, 16, 19), Sn1-Lpc (22:5)-W3 (No5) | 2.1786e-06 prot_O60312 [extracellular] + pmet_PCHOLN225_HSABCt [cytosol] -> ADP [cytosol] + H+ [cytosol] + Pi [cytosol] + 1-Docosapentenoylglycerophosphocholine (Delta 7, 10, 13, 16, 19), Sn1-Lpc (22:5)-W3 [extracellular] | several | - | ATP10A | -
PCHOLN2254_HSt1e: Transport of 1-Docosapentenoylglycerophosphocholine (Delta 4, 7, 10, 13, 16), Sn1-Lpc (22:5)-W6, Vescicular | 1-Docosapentenoylglycerophosphocholine (Delta 4, 7, 10, 13, 16), Sn1-Lpc (22:5)-W6 [extracellular] -> 1-Docosapentenoylglycerophosphocholine (Delta 4, 7, 10, 13, 16), Sn1-Lpc (22:5)-W6 [cytosol] | several | 3.6.3.44, 3.6.3.1 | - | -
arm_PCHOLN2254_HSABCt: Transport of 1-Docosapentenoylglycerophosphocholine (Delta 4, 7, 10, 13, 16), Sn1-Lpc (22:5)-W6 (arm) | ATP + H2O + 1-Docosapentenoylglycerophosphocholine (Delta 4, 7, 10, 13, 16), Sn1-Lpc (22:5)-W6 -> pmet_PCHOLN2254_HSABCt | cytosol | - | ABCB4 or ATP8B1 or ATP8B2 or ABCA1 or ATP10A | -
PCHOLN2254_HSABCtNo1: Transport of 1-Docosapentenoylglycerophosphocholine (Delta 4, 7, 10, 13, 16), Sn1-Lpc (22:5)-W6 (No1) | 9.4162e-05 prot_P21439 [extracellular] + pmet_PCHOLN2254_HSABCt [cytosol] -> ADP [cytosol] + H+ [cytosol] + Pi [cytosol] + 1-Docosapentenoylglycerophosphocholine (Delta 4, 7, 10, 13, 16), Sn1-Lpc (22:5)-W6 [extracellular] | several | - | ABCB4 | -
PCHOLN2254_HSABCtNo2: Transport of 1-Docosapentenoylglycerophosphocholine (Delta 4, 7, 10, 13, 16), Sn1-Lpc (22:5)-W6 (No2) | 2.1786e-06 prot_O43520 [extracellular] + pmet_PCHOLN2254_HSABCt [cytosol] -> ADP [cytosol] + H+ [cytosol] + Pi [cytosol] + 1-Docosapentenoylglycerophosphocholine (Delta 4, 7, 10, 13, 16), Sn1-Lpc (22:5)-W6 [extracellular] | several | - | ATP8B1 | -
PCHOLN2254_HSABCtNo3: Transport of 1-Docosapentenoylglycerophosphocholine (Delta 4, 7, 10, 13, 16), Sn1-Lpc (22:5)-W6 (No3) | 2.1786e-06 prot_P98198 [extracellular] + pmet_PCHOLN2254_HSABCt [cytosol] -> ADP [cytosol] + H+ [cytosol] + Pi [cytosol] + 1-Docosapentenoylglycerophosphocholine (Delta 4, 7, 10, 13, 16), Sn1-Lpc (22:5)-W6 [extracellular] | several | - | ATP8B2 | -
PCHOLN2254_HSABCtNo4: Transport of 1-Docosapentenoylglycerophosphocholine (Delta 4, 7, 10, 13, 16), Sn1-Lpc (22:5)-W6 (No4) | 9.4162e-05 prot_O95477 [extracellular] + pmet_PCHOLN2254_HSABCt [cytosol] -> ADP [cytosol] + H+ [cytosol] + Pi [cytosol] + 1-Docosapentenoylglycerophosphocholine (Delta 4, 7, 10, 13, 16), Sn1-Lpc (22:5)-W6 [extracellular] | several | - | ABCA1 | -
PCHOLN2254_HSABCtNo5: Transport of 1-Docosapentenoylglycerophosphocholine (Delta 4, 7, 10, 13, 16), Sn1-Lpc (22:5)-W6 (No5) | 2.1786e-06 prot_O60312 [extracellular] + pmet_PCHOLN2254_HSABCt [cytosol] -> ADP [cytosol] + H+ [cytosol] + Pi [cytosol] + 1-Docosapentenoylglycerophosphocholine (Delta 4, 7, 10, 13, 16), Sn1-Lpc (22:5)-W6 [extracellular] | several | - | ATP10A | -
PCHLN225_HSt1e: Transport of 1-Docosahexenoylglycerophosphocholine (Delta 4, 7, 10, 13, 16, 19), Sn1-Lpc (22:6), Vescicular | 1-Docosahexenoylglycerophosphocholine (Delta 4, 7, 10, 13, 16, 19), Sn1-Lpc (22:6) [extracellular] -> 1-Docosahexenoylglycerophosphocholine (Delta 4, 7, 10, 13, 16, 19), Sn1-Lpc (22:6) [cytosol] | several | 3.6.3.44, 3.6.3.1 | - | -
arm_PCHLN225_HSABCt: Transport of 1-Docosahexenoylglycerophosphocholine (Delta 4, 7, 10, 13, 16, 19), Sn1-Lpc (22:6) (arm) | ATP + H2O + 1-Docosahexenoylglycerophosphocholine (Delta 4, 7, 10, 13, 16, 19), Sn1-Lpc (22:6) -> pmet_PCHLN225_HSABCt | cytosol | - | ABCB4 or ATP8B1 or ATP8B2 or ABCA1 or ATP10A | -
PCHLN225_HSABCtNo1: Transport of 1-Docosahexenoylglycerophosphocholine (Delta 4, 7, 10, 13, 16, 19), Sn1-Lpc (22:6) (No1) | 9.4162e-05 prot_P21439 [extracellular] + pmet_PCHLN225_HSABCt [cytosol] -> ADP [cytosol] + H+ [cytosol] + Pi [cytosol] + 1-Docosahexenoylglycerophosphocholine (Delta 4, 7, 10, 13, 16, 19), Sn1-Lpc (22:6) [extracellular] | several | - | ABCB4 | -
PCHLN225_HSABCtNo2: Transport of 1-Docosahexenoylglycerophosphocholine (Delta 4, 7, 10, 13, 16, 19), Sn1-Lpc (22:6) (No2) | 2.1786e-06 prot_O43520 [extracellular] + pmet_PCHLN225_HSABCt [cytosol] -> ADP [cytosol] + H+ [cytosol] + Pi [cytosol] + 1-Docosahexenoylglycerophosphocholine (Delta 4, 7, 10, 13, 16, 19), Sn1-Lpc (22:6) [extracellular] | several | - | ATP8B1 | -
PCHLN225_HSABCtNo3: Transport of 1-Docosahexenoylglycerophosphocholine (Delta 4, 7, 10, 13, 16, 19), Sn1-Lpc (22:6) (No3) | 2.1786e-06 prot_P98198 [extracellular] + pmet_PCHLN225_HSABCt [cytosol] -> ADP [cytosol] + H+ [cytosol] + Pi [cytosol] + 1-Docosahexenoylglycerophosphocholine (Delta 4, 7, 10, 13, 16, 19), Sn1-Lpc (22:6) [extracellular] | several | - | ATP8B2 | -
PCHLN225_HSABCtNo4: Transport of 1-Docosahexenoylglycerophosphocholine (Delta 4, 7, 10, 13, 16, 19), Sn1-Lpc (22:6) (No4) | 9.4162e-05 prot_O95477 [extracellular] + pmet_PCHLN225_HSABCt [cytosol] -> ADP [cytosol] + H+ [cytosol] + Pi [cytosol] + 1-Docosahexenoylglycerophosphocholine (Delta 4, 7, 10, 13, 16, 19), Sn1-Lpc (22:6) [extracellular] | several | - | ABCA1 | -
PCHLN225_HSABCtNo5: Transport of 1-Docosahexenoylglycerophosphocholine (Delta 4, 7, 10, 13, 16, 19), Sn1-Lpc (22:6) (No5) | 2.1786e-06 prot_O60312 [extracellular] + pmet_PCHLN225_HSABCt [cytosol] -> ADP [cytosol] + H+ [cytosol] + Pi [cytosol] + 1-Docosahexenoylglycerophosphocholine (Delta 4, 7, 10, 13, 16, 19), Sn1-Lpc (22:6) [extracellular] | several | - | ATP10A | -
PCHOLN264_HSt1e: Transport of 1-Lignocericylglycerophosphocholine (24:0), Lysopc A C24, Vescicular | 1-Lignocericylglycerophosphocholine (24:0), Lysopc A C24 [extracellular] -> 1-Lignocericylglycerophosphocholine (24:0), Lysopc A C24 [cytosol] | several | 3.6.3.44, 3.6.3.1 | - | -
arm_PCHOLN264_HSABCt: Transport of 1-Lignocericylglycerophosphocholine (24:0), Lysopc A C24 (arm) | ATP + H2O + 1-Lignocericylglycerophosphocholine (24:0), Lysopc A C24 -> pmet_PCHOLN264_HSABCt | cytosol | - | ABCB4 or ATP8B1 or ATP8B2 or ABCA1 or ATP10A | -
PCHOLN264_HSABCtNo1: Transport of 1-Lignocericylglycerophosphocholine (24:0), Lysopc A C24 (No1) | 9.4162e-05 prot_P21439 [extracellular] + pmet_PCHOLN264_HSABCt [cytosol] -> ADP [cytosol] + H+ [cytosol] + Pi [cytosol] + 1-Lignocericylglycerophosphocholine (24:0), Lysopc A C24 [extracellular] | several | - | ABCB4 | -
PCHOLN264_HSABCtNo2: Transport of 1-Lignocericylglycerophosphocholine (24:0), Lysopc A C24 (No2) | 2.1786e-06 prot_O43520 [extracellular] + pmet_PCHOLN264_HSABCt [cytosol] -> ADP [cytosol] + H+ [cytosol] + Pi [cytosol] + 1-Lignocericylglycerophosphocholine (24:0), Lysopc A C24 [extracellular] | several | - | ATP8B1 | -
PCHOLN264_HSABCtNo3: Transport of 1-Lignocericylglycerophosphocholine (24:0), Lysopc A C24 (No3) | 2.1786e-06 prot_P98198 [extracellular] + pmet_PCHOLN264_HSABCt [cytosol] -> ADP [cytosol] + H+ [cytosol] + Pi [cytosol] + 1-Lignocericylglycerophosphocholine (24:0), Lysopc A C24 [extracellular] | several | - | ATP8B2 | -
PCHOLN264_HSABCtNo4: Transport of 1-Lignocericylglycerophosphocholine (24:0), Lysopc A C24 (No4) | 9.4162e-05 prot_O95477 [extracellular] + pmet_PCHOLN264_HSABCt [cytosol] -> ADP [cytosol] + H+ [cytosol] + Pi [cytosol] + 1-Lignocericylglycerophosphocholine (24:0), Lysopc A C24 [extracellular] | several | - | ABCA1 | -
PCHOLN264_HSABCtNo5: Transport of 1-Lignocericylglycerophosphocholine (24:0), Lysopc A C24 (No5) | 2.1786e-06 prot_O60312 [extracellular] + pmet_PCHOLN264_HSABCt [cytosol] -> ADP [cytosol] + H+ [cytosol] + Pi [cytosol] + 1-Lignocericylglycerophosphocholine (24:0), Lysopc A C24 [extracellular] | several | - | ATP10A | -
PCHOLOLE_HSt1e: Transport of 1-Oleoylglycerophosphocholine (Delta 9), Vescicular | 1-Oleoylglycerophosphocholine (Delta 9) [extracellular] -> 1-Oleoylglycerophosphocholine (Delta 9) [cytosol] | several | 3.6.3.44, 3.6.3.1 | - | -
arm_PCHOLOLE_HSABCt: Transport of 1-Oleoylglycerophosphocholine (Delta 9) (arm) | ATP + H2O + 1-Oleoylglycerophosphocholine (Delta 9) -> pmet_PCHOLOLE_HSABCt | cytosol | - | ABCB4 or ATP8B1 or ATP8B2 or ABCA1 or ATP10A | -
PCHOLOLE_HSABCtNo1: Transport of 1-Oleoylglycerophosphocholine (Delta 9) (No1) | 9.4162e-05 prot_P21439 [extracellular] + pmet_PCHOLOLE_HSABCt [cytosol] -> ADP [cytosol] + H+ [cytosol] + Pi [cytosol] + 1-Oleoylglycerophosphocholine (Delta 9) [extracellular] | several | - | ABCB4 | -
PCHOLOLE_HSABCtNo2: Transport of 1-Oleoylglycerophosphocholine (Delta 9) (No2) | 2.1786e-06 prot_O43520 [extracellular] + pmet_PCHOLOLE_HSABCt [cytosol] -> ADP [cytosol] + H+ [cytosol] + Pi [cytosol] + 1-Oleoylglycerophosphocholine (Delta 9) [extracellular] | several | - | ATP8B1 | -
PCHOLOLE_HSABCtNo3: Transport of 1-Oleoylglycerophosphocholine (Delta 9) (No3) | 2.1786e-06 prot_P98198 [extracellular] + pmet_PCHOLOLE_HSABCt [cytosol] -> ADP [cytosol] + H+ [cytosol] + Pi [cytosol] + 1-Oleoylglycerophosphocholine (Delta 9) [extracellular] | several | - | ATP8B2 | -
PCHOLOLE_HSABCtNo4: Transport of 1-Oleoylglycerophosphocholine (Delta 9) (No4) | 9.4162e-05 prot_O95477 [extracellular] + pmet_PCHOLOLE_HSABCt [cytosol] -> ADP [cytosol] + H+ [cytosol] + Pi [cytosol] + 1-Oleoylglycerophosphocholine (Delta 9) [extracellular] | several | - | ABCA1 | -
PCHOLOLE_HSABCtNo5: Transport of 1-Oleoylglycerophosphocholine (Delta 9) (No5) | 2.1786e-06 prot_O60312 [extracellular] + pmet_PCHOLOLE_HSABCt [cytosol] -> ADP [cytosol] + H+ [cytosol] + Pi [cytosol] + 1-Oleoylglycerophosphocholine (Delta 9) [extracellular] | several | - | ATP10A | -
PEPALM_HSt1e: Transport of 1-Palmitoylglycerophosphocholine, Vescicular | 1-Palmitoylglycerophosphocholine [extracellular] -> 1-Palmitoylglycerophosphocholine [cytosol] | several | 3.6.3.44, 3.6.3.1 | - | -
arm_PEPALM_HSASBCt: Transport of 1-Palmitoylglycerophosphocholine (arm) | ATP + H2O + 1-Palmitoylglycerophosphocholine -> pmet_PEPALM_HSASBCt | cytosol | - | ABCB4 or ATP8B1 or ATP8B2 or ABCA1 or ATP10A | -
PEPALM_HSASBCtNo1: Transport of 1-Palmitoylglycerophosphocholine (No1) | 9.4162e-05 prot_P21439 [extracellular] + pmet_PEPALM_HSASBCt [cytosol] -> ADP [cytosol] + H+ [cytosol] + Pi [cytosol] + 1-Palmitoylglycerophosphocholine [extracellular] | several | - | ABCB4 | -
PEPALM_HSASBCtNo2: Transport of 1-Palmitoylglycerophosphocholine (No2) | 2.1786e-06 prot_O43520 [extracellular] + pmet_PEPALM_HSASBCt [cytosol] -> ADP [cytosol] + H+ [cytosol] + Pi [cytosol] + 1-Palmitoylglycerophosphocholine [extracellular] | several | - | ATP8B1 | -
PEPALM_HSASBCtNo3: Transport of 1-Palmitoylglycerophosphocholine (No3) | 2.1786e-06 prot_P98198 [extracellular] + pmet_PEPALM_HSASBCt [cytosol] -> ADP [cytosol] + H+ [cytosol] + Pi [cytosol] + 1-Palmitoylglycerophosphocholine [extracellular] | several | - | ATP8B2 | -
PEPALM_HSASBCtNo4: Transport of 1-Palmitoylglycerophosphocholine (No4) | 9.4162e-05 prot_O95477 [extracellular] + pmet_PEPALM_HSASBCt [cytosol] -> ADP [cytosol] + H+ [cytosol] + Pi [cytosol] + 1-Palmitoylglycerophosphocholine [extracellular] | several | - | ABCA1 | -
PEPALM_HSASBCtNo5: Transport of 1-Palmitoylglycerophosphocholine (No5) | 2.1786e-06 prot_O60312 [extracellular] + pmet_PEPALM_HSASBCt [cytosol] -> ADP [cytosol] + H+ [cytosol] + Pi [cytosol] + 1-Palmitoylglycerophosphocholine [extracellular] | several | - | ATP10A | -
PCHOLPALME-HSt1e: Transport of 1-Palmitoleoylglycerophosphocholine (Delta 9), Vescicular | 1-Palmitoleoylglycerophosphocholine (Delta 9) [extracellular] -> 1-Palmitoleoylglycerophosphocholine (Delta 9) [cytosol] | several | 3.6.3.44, 3.6.3.1 | - | -
arm_PCHOLPALME-HSABCt: Transport of 1-Palmitoleoylglycerophosphocholine (Delta 9) (arm) | ATP + H2O + 1-Palmitoleoylglycerophosphocholine (Delta 9) -> pmet_PCHOLPALME-HSABCt | cytosol | - | ABCB4 or ATP8B1 or ATP8B2 or ABCA1 or ATP10A | -
PCHOLPALME-HSABCtNo1: Transport of 1-Palmitoleoylglycerophosphocholine (Delta 9) (No1) | 9.4162e-05 prot_P21439 [extracellular] + pmet_PCHOLPALME-HSABCt [cytosol] -> ADP [cytosol] + H+ [cytosol] + Pi [cytosol] + 1-Palmitoleoylglycerophosphocholine (Delta 9) [extracellular] | several | - | ABCB4 | -
PCHOLPALME-HSABCtNo2: Transport of 1-Palmitoleoylglycerophosphocholine (Delta 9) (No2) | 2.1786e-06 prot_O43520 [extracellular] + pmet_PCHOLPALME-HSABCt [cytosol] -> ADP [cytosol] + H+ [cytosol] + Pi [cytosol] + 1-Palmitoleoylglycerophosphocholine (Delta 9) [extracellular] | several | - | ATP8B1 | -
PCHOLPALME-HSABCtNo3: Transport of 1-Palmitoleoylglycerophosphocholine (Delta 9) (No3) | 2.1786e-06 prot_P98198 [extracellular] + pmet_PCHOLPALME-HSABCt [cytosol] -> ADP [cytosol] + H+ [cytosol] + Pi [cytosol] + 1-Palmitoleoylglycerophosphocholine (Delta 9) [extracellular] | several | - | ATP8B2 | -
PCHOLPALME-HSABCtNo4: Transport of 1-Palmitoleoylglycerophosphocholine (Delta 9) (No4) | 9.4162e-05 prot_O95477 [extracellular] + pmet_PCHOLPALME-HSABCt [cytosol] -> ADP [cytosol] + H+ [cytosol] + Pi [cytosol] + 1-Palmitoleoylglycerophosphocholine (Delta 9) [extracellular] | several | - | ABCA1 | -
PCHOLPALME-HSABCtNo5: Transport of 1-Palmitoleoylglycerophosphocholine (Delta 9) (No5) | 2.1786e-06 prot_O60312 [extracellular] + pmet_PCHOLPALME-HSABCt [cytosol] -> ADP [cytosol] + H+ [cytosol] + Pi [cytosol] + 1-Palmitoleoylglycerophosphocholine (Delta 9) [extracellular] | several | - | ATP10A | -
PCHOLSTE_HSt1e: Transport of 1-Stearoylglycerophosphocholine, Vescicular | 1-Stearoylglycerophosphocholine [extracellular] -> 1-Stearoylglycerophosphocholine [cytosol] | several | 3.6.3.44, 3.6.3.1 | - | -
arm_PCHOLSTE_HSABCt: Transport of 1-Stearoylglycerophosphocholine (arm) | ATP + H2O + 1-Stearoylglycerophosphocholine -> pmet_PCHOLSTE_HSABCt | cytosol | - | ABCB4 or ATP8B1 or ATP8B2 or ABCA1 or ATP10A | -
PCHOLSTE_HSABCtNo1: Transport of 1-Stearoylglycerophosphocholine (No1) | 9.4162e-05 prot_P21439 [extracellular] + pmet_PCHOLSTE_HSABCt [cytosol] -> ADP [cytosol] + H+ [cytosol] + Pi [cytosol] + 1-Stearoylglycerophosphocholine [extracellular] | several | - | ABCB4 | -
PCHOLSTE_HSABCtNo2: Transport of 1-Stearoylglycerophosphocholine (No2) | 2.1786e-06 prot_O43520 [extracellular] + pmet_PCHOLSTE_HSABCt [cytosol] -> ADP [cytosol] + H+ [cytosol] + Pi [cytosol] + 1-Stearoylglycerophosphocholine [extracellular] | several | - | ATP8B1 | -
PCHOLSTE_HSABCtNo3: Transport of 1-Stearoylglycerophosphocholine (No3) | 2.1786e-06 prot_P98198 [extracellular] + pmet_PCHOLSTE_HSABCt [cytosol] -> ADP [cytosol] + H+ [cytosol] + Pi [cytosol] + 1-Stearoylglycerophosphocholine [extracellular] | several | - | ATP8B2 | -
PCHOLSTE_HSABCtNo4: Transport of 1-Stearoylglycerophosphocholine (No4) | 9.4162e-05 prot_O95477 [extracellular] + pmet_PCHOLSTE_HSABCt [cytosol] -> ADP [cytosol] + H+ [cytosol] + Pi [cytosol] + 1-Stearoylglycerophosphocholine [extracellular] | several | - | ABCA1 | -
PCHOLSTE_HSABCtNo5: Transport of 1-Stearoylglycerophosphocholine (No5) | 2.1786e-06 prot_O60312 [extracellular] + pmet_PCHOLSTE_HSABCt [cytosol] -> ADP [cytosol] + H+ [cytosol] + Pi [cytosol] + 1-Stearoylglycerophosphocholine [extracellular] | several | - | ATP10A | -
PE12_HSt1e: Transport of 1-Didecanoylglycerophosphoethanolamine (C12:0 Pe), Vescicular | 1-Didecanoylglycerophosphoethanolamine (C12:0 Pe) [extracellular] -> 1-Didecanoylglycerophosphoethanolamine (C12:0 Pe) [cytosol] | several | 3.6.3.44, 3.6.3.1 | - | -
arm_PE12_HSABCt: Transport of 1-Didecanoylglycerophosphoethanolamine (C12:0 Pe) (arm) | ATP + H2O + 1-Didecanoylglycerophosphoethanolamine (C12:0 Pe) -> pmet_PE12_HSABCt | cytosol | - | ATP11A or ATP11C | -
PE12_HSABCtNo1: Transport of 1-Didecanoylglycerophosphoethanolamine (C12:0 Pe) (No1) | pmet_PE12_HSABCt [cytosol] + 2.1786e-06 prot_P98196 [extracellular] -> ADP [cytosol] + H+ [cytosol] + Pi [cytosol] + 1-Didecanoylglycerophosphoethanolamine (C12:0 Pe) [extracellular] | several | - | ATP11A | -
PE12_HSABCtNo2: Transport of 1-Didecanoylglycerophosphoethanolamine (C12:0 Pe) (No2) | pmet_PE12_HSABCt [cytosol] + 2.1786e-06 prot_Q8NB49 [extracellular] -> ADP [cytosol] + H+ [cytosol] + Pi [cytosol] + 1-Didecanoylglycerophosphoethanolamine (C12:0 Pe) [extracellular] | several | - | ATP11C | -
Pe13_HSt1e: Transport of 1-Tridecanoylglycerophosphoethanolamine (C13:0 Pe), Vescicular | 1-Tridecanoylglycerophosphoethanolamine (C13:0 Pe) [extracellular] -> 1-Tridecanoylglycerophosphoethanolamine (C13:0 Pe) [cytosol] | several | 3.6.3.44, 3.6.3.1 | - | -
arm_Pe13_HSABCt: Transport of 1-Tridecanoylglycerophosphoethanolamine (C13:0 Pe) (arm) | ATP + H2O + 1-Tridecanoylglycerophosphoethanolamine (C13:0 Pe) -> pmet_Pe13_HSABCt | cytosol | - | ATP11A or ATP11C | -
Pe13_HSABCtNo1: Transport of 1-Tridecanoylglycerophosphoethanolamine (C13:0 Pe) (No1) | 2.1786e-06 prot_P98196 [extracellular] + pmet_Pe13_HSABCt [cytosol] -> ADP [cytosol] + H+ [cytosol] + Pi [cytosol] + 1-Tridecanoylglycerophosphoethanolamine (C13:0 Pe) [extracellular] | several | - | ATP11A | -